One subsystem of Curtobacterium sp. Leaf154 (dtriadis/ModelSEEDpy), a genome-scale metabolic model of Curtobacterium sp. Leaf154: 20 reactions and 12 genes.
The model file names no subsystems; reactions are grouped by the subsystem or pathway that their identifiers have in BiGG, VMH, KEGG or MetaCyc, so a group may be only a fragment of its pathway.

reaction | equation | compartment | EC | gene rule | PMID
[Acyl-carrier-protein] acetyltransferase | CoA + H+ + hexadecanoyl-acp <-> Palmitoyl-CoA + ACP | cytosol | - | ASF75_RS01060 | -
Malonyl-CoA:[acyl-carrier-protein] S-malonyltransferase | H+ + Malonyl-CoA + ACP <-> CoA + Malonyl-acyl-carrierprotein- | cytosol | 2.3.1.39, 2.3.1.85, 2.3.1.86 | ASF75_RS01050 and ASF75_RS01060 | -
butyryl-[acyl-carrier protein]:malonyl-[acyl-carrier-protein] C-acyltransferase (decarboxylating) | Butyryl-ACP + Malonyl-acyl-carrierprotein- -> CO2 + 3-Oxohexanoyl-[acp] + ACP | cytosol | 2.3.1.179, 2.3.1.180, 2.3.1.41 | ASF75_RS01045 or ASF75_RS02695 | -
(3R)-3-Hydroxyhexanoyl-[acyl-carrier-protein]:NADP+ oxidoreductase | NADP + D-3-Hydroxyhexanoyl-[acp] <-> NADPH + 3-Oxohexanoyl-[acp] | cytosol | 1.1.1.100, 2.3.1.85, 2.3.1.86 | ASF75_RS14755 or ASF75_RS02960 | -
acetyl-CoA:[acyl-carrier-protein] S-acetyltransferase | Acetyl-CoA + ACP <-> CoA + Acetyl-ACP | cytosol | 2.3.1.179, 2.3.1.180, 2.3.1.38 | ASF75_RS01050 | -
Acyl-[acyl-carrier-protein]:malonyl-[acyl-carrier-protein] C-acyltransferase (decarboxylating) | Malonyl-acyl-carrierprotein- + Acetyl-ACP -> CO2 + Acetoacetyl-ACP + ACP | cytosol | 2.3.1.179, 2.3.1.180, 2.3.1.41 | ASF75_RS01045 or ASF75_RS02695 | -
(3R)-3-Hydroxybutanoyl-[acyl-carrier protein]:NADP+ oxidoreductase | NADP + (R)-3-Hydroxybutanoyl-[acyl-carrier protein] <-> NADPH + Acetoacetyl-ACP | cytosol | 1.1.1.100, 2.3.1.85, 2.3.1.86 | ASF75_RS14755 or ASF75_RS02960 | -
hexanoyl-[acyl-carrier protein]:malonyl-[acyl-carrier-protein] C-acyltransferase (decarboxylating) | H+ + Hexanoyl-ACP + Malonyl-acyl-carrierprotein- -> CO2 + 3-oxooctanoyl-acp + ACP | cytosol | 2.3.1.179, 2.3.1.180, 2.3.1.41 | ASF75_RS01045 or ASF75_RS02695 | -
(3R)-3-Hydroxyoctanoyl-[acyl-carrier-protein]:NADP+ oxidoreductase | NADP + (R)-3-Hydroxyoctanoyl-[acyl-carrier protein] <-> NADPH + H+ + 3-oxooctanoyl-acp | cytosol | 1.1.1.100, 2.3.1.85, 2.3.1.86 | ASF75_RS14755 or ASF75_RS02960 | -
FabH | Acetyl-CoA + Malonyl-acyl-carrierprotein- -> CoA + CO2 + Acetoacetyl-ACP | cytosol | 2.3.1.180 | ASF75_RS01055 or ASF75_RS01885 | -
Decanoyl-[acyl-carrier protein]:malonyl-[acyl-carrier-protein] C-acyltransferase (decarboxylating) | Decanoyl-ACP + Malonyl-acyl-carrierprotein- -> CO2 + 3-oxododecanoyl-acp + ACP | cytosol | 2.3.1.179, 2.3.1.180, 2.3.1.41 | ASF75_RS01045 or ASF75_RS02695 | -
(3R)-3-Hydroxydodecanoyl-[acyl-carrier-protein]:NADP+ oxidoreductase | NADP + D-3-Hydroxydodecanoyl-[acp] <-> NADPH + 3-oxododecanoyl-acp | cytosol | 1.1.1.100, 2.3.1.85, 2.3.1.86 | ASF75_RS14755 or ASF75_RS02960 | -
dodecanoyl-[acyl-carrier-protein]:malonyl-[acyl-carrier-protein] C-acyltransferase (decarboxylating) | Dodecanoyl-ACP + Malonyl-acyl-carrierprotein- -> CO2 + 3-oxotetradecanoyl-acp + ACP | cytosol | 2.3.1.179, 2.3.1.180, 2.3.1.41 | ASF75_RS01045 or ASF75_RS02695 | -
(3R)-3-Hydroxytetradecanoyl-[acyl-carrier-protein]:NADP+ oxidoreductase | NADP + HMA <-> NADPH + 3-oxotetradecanoyl-acp | cytosol | 1.1.1.100, 2.3.1.85, 2.3.1.86 | ASF75_RS14755 or ASF75_RS02960 | -
Tetradecanoyl-[acyl-carrier protein]:malonyl-[acyl-carrier-protein] C-acyltransferase (decarboxylating) | Myristoyl-ACP + Malonyl-acyl-carrierprotein- -> CO2 + 3-oxohexadecanoyl-acp + ACP | cytosol | 2.3.1.179, 2.3.1.180, 2.3.1.41 | ASF75_RS01045 or ASF75_RS02695 | -
(3R)-3-Hydroxypalmitoyl-[acyl-carrier-protein]:NADP+ oxidoreductase | NADP + R-3-hydroxypalmitoyl-acyl-carrierprotein- <-> NADPH + 3-oxohexadecanoyl-acp | cytosol | 1.1.1.100, 2.3.1.85, 2.3.1.86 | ASF75_RS14755 or ASF75_RS02960 | -
Octanoyl-[acyl-carrier protein]:malonyl-[acyl-carrier-protein] C-acyltransferase (decarboxylating) | Octanoyl-ACP + Malonyl-acyl-carrierprotein- -> CO2 + 3-oxodecanoyl-acp + ACP | cytosol | 2.3.1.179, 2.3.1.180, 2.3.1.41 | ASF75_RS01045 or ASF75_RS02695 | -
(3R)-3-Hydroxydecanoyl-[acyl-carrier-protein]:NADP+ oxidoreductase | NADP + (R)-3-Hydroxydecanoyl-[acyl-carrier protein] <-> NADPH + H+ + 3-oxodecanoyl-acp | cytosol | 1.1.1.100, 2.3.1.85, 2.3.1.86 | ASF75_RS14755 or ASF75_RS02960 | -
Palmitate:CoA ligase (AMP-forming) | ATP + CoA + Palmitate -> PPi + AMP + H+ + Palmitoyl-CoA | cytosol | 6.2.1.3 | ASF75_RS00520 or ASF75_RS07285 or ASF75_RS16310 | -
Acetyl-CoA:carbon-dioxide ligase (ADP-forming) | ATP + Acetyl-CoA + H2CO3 -> ADP + Phosphate + H+ + Malonyl-CoA | cytosol | 6.4.1.2 | ASF75_RS09705 or ASF75_RS09705 | -

Subsystem: Fatty acid biosynthesis